Results_151012_ethanol_0.25_iMM904_NADcorrected_1127_FTHFLm_YPEtoh (tlawrence3/Tasmanian-Devil): Nucleotides
Organism: Saccharomyces cerevisiae S288C
3 reactions and 3 genes.
The model file names no subsystems; reactions are grouped by the subsystem or pathway that their identifiers have in BiGG, VMH, KEGG or MetaCyc, so a group may be only a fragment of its pathway.

- AMP + GTP ⇌ ADP + GDP in the mitochondrion. Adentylate kinase  GTP (EC 2.7.4.10, 2.7.4.4), encoded by ADK2.
- AMP + H2O + H → IMP + Ammonium in the cytosol. Adenosine monophosphate deaminase (EC 3.5.4.17, 3.5.4.6), encoded by AMD1.
- ATP + H + Sulfate → Adenosine 5 phosphosulfate + Diphosphate in the cytosol. Sulfate adenylyltransferase (EC 2.7.7.4), encoded by MET3.